Arnold2014_WT_cold_Loopless_Cyclic_Nmin (HAHerrmann/FluxSamplingCol0Fum2): methionine synthesis
Organism: Arabidopsis thaliana
6 reactions and 13 genes.

1. CTH synthase, EC 2.5.1.48
   Cysteine + O-Phosphohomoserine → Cystathionine + Orthophosphate  (chloroplast)
   Genes: MTO1

2. CTH beta-lyase, EC 4.4.1.8
   H2O, water + Cystathionine → Pyruvate + Homocysteine + Ammonia  (chloroplast)
   Genes: 4*(CBL)

3. Met synthase, EC 2.1.1.14
   5-Methyltetrahydrofolate + Homocysteine → 5,6,7,8-Tetrahydrofolate + Methionine  (cytosol)
   Genes: MS3 or ATMS1 or MS2 Closed in the default model.

4. Met adenosyltransferase, EC 2.5.1.6
   H2O, water + ATP + Methionine → Orthophosphate + Adenosylmethionine + H+, proton + Diphosphate, Pyrophosphate  (cytosol)
   Genes: SAM1 or MAT3 Closed in the default model.

5. H-Cys S-Met-transf., EC 2.1.1.10
   Adenosylmethionine + Homocysteine → Methionine + Adenosylhomocysteine  (cytosol)
   Genes: HMT-1 or HMT2 or HMT3 Closed in the default model.

6. aH-Cysase, EC 3.3.1.1
   H2O, water + Adenosylhomocysteine ⇌ Adenosine + Homocysteine  (cytosol)
   Genes: SAHH2 or HOG1

Genes: MTO1, 4*, CBL, MS3, ATMS1, MS2, SAM1, MAT3, HMT-1, HMT2, HMT3, SAHH2, HOG1